Diaphorobacter-nitroreducens (paromita98/RECONSTRUCTION-OF-GENOME-SCALE-METABOLIC-MODEL): L-valine degradation I
Organism: Diaphorobacter nitroreducens
21 reactions and 12 genes.

- 2-Oxoglutarate + L-Leucine ⇌ L-Glutamate + 4MOP in the cytosol. L-Leucine:2-oxoglutarate aminotransferase (EC 2.6.1.42), no gene assigned.
- 2-Oxoglutarate + L-Valine ⇌ L-Glutamate + 3-Methyl-2-oxobutanoate in the cytosol. L-Valine:2-oxoglutarate aminotransferase (EC 2.6.1.42), no gene assigned.
- 2-Oxoglutarate + L-Isoleucine ⇌ L-Glutamate + 3MOP in the cytosol. L-Isoleucine:2-oxoglutarate aminotransferase (EC 2.6.1.42), no gene assigned.
- 2-Oxoglutarate + L-3-Amino-isobutyrate ⇌ L-Glutamate + 3-Oxo-2-methylpropanoate in the cytosol. L-3-Amino-isobutanoate:2-oxoglutarate aminotransferase (EC 2.6.1.22), no gene assigned.
- NAD + CoA + 3-Oxo-2-methylpropanoate → CO2 + NADH + Propionyl-CoA in the cytosol. 2-Methyl-3-oxopropanoate:NAD+ oxidoreductase (CoA-propanoylating) (EC 1.2.1.27), encoded by NZ_CP016278_1_1112612_1114045 or NZ_CP016278_1_1146172_1147626 or NZ_CP016278_1_2094797_2096215 or NZ_CP016278_1_2209637_2208204 or NZ_CP016278_1_3296503_3295067 or NZ_CP016278_1_747386_745956.
- NAD + 3-Hydroxyisobutyrate ⇌ H+ + NADH + 3-Oxo-2-methylpropanoate in the cytosol. 3-Hydroxy-2-methylpropanoate:NAD+ oxidoreductase (EC 1.1.1.31), encoded by NZ_CP016278_1_1116333_1117208.
- H2O + NAD + CoA + 3-Oxo-2-methylpropanoate → H+ + NADH + H2CO3 + Propionyl-CoA in the cytosol. 3-Oxopropanoate:NAD+ oxidoreductase (decarboxylating, CoA-acetylating) (EC 1.2.1.27), encoded by NZ_CP016278_1_1112612_1114045 or NZ_CP016278_1_1146172_1147626 or NZ_CP016278_1_2094797_2096215 or NZ_CP016278_1_2209637_2208204 or NZ_CP016278_1_3296503_3295067 or NZ_CP016278_1_747386_745956.
- NAD + CoA + 3MOP → CO2 + NADH + 2-Methylbutyryl-CoA in the cytosol. (S)-3-methyl-2-oxopentanoate:NAD+ 2-oxidoreductase (CoA-methylbutanoylating) (EC 1.2.1.25), encoded by NZ_CP016278_1_1287236_1285779 or NZ_CP016278_1_882418_883842.
- NAD + CoA + 3-Methyl-2-oxobutanoate → CO2 + NADH + Isobutyryl-CoA in the cytosol. 3-methyl-2-oxobutanoate:NAD+ oxidoreductase (CoA-mehtylpropanoylating) (EC 1.2.1.25), encoded by NZ_CP016278_1_1287236_1285779 or NZ_CP016278_1_882418_883842.
- NAD + CoA + 4MOP → CO2 + NADH + Isovaleryl-CoA in the cytosol. 4-methyl-2-oxopentanoate:NAD+ oxidoreductase (CoA-mehtylpropanoylating) (EC 1.2.1.25), encoded by NZ_CP016278_1_1287236_1285779 or NZ_CP016278_1_882418_883842.
- (S)-3-Hydroxybutyryl-CoA ⇌ H2O + Crotonyl-CoA in the cytosol. (S)-3-Hydroxybutanoyl-CoA hydro-lyase (EC 4.2.1.150), no gene assigned.
- (R)-3-Hydroxybutanoyl-CoA ⇌ H2O + Crotonyl-CoA in the cytosol. (3R)-3-Hydroxybutanoyl-CoA hydro-lyase (EC 4.2.1.150), no gene assigned.
- H2O + H+ + Crotonyl-CoA ⇌ 3-Hydroxybutanoyl-CoA in the cytosol. rxn03874 (EC 4.2.1.150), no gene assigned.
- H2O + 3-Hydroxypropanoyl-CoA → 2 H+ + CoA + Hydracrylic acid in the cytosol. rxn02260 (EC 3.1.2.4), encoded by NZ_CP016278_1_1649541_1648519.
- H2O + 3-Hydroxypropanoyl-CoA → 2 H+ + CoA + Hydracrylic acid in the cytosol. rxn02261 (EC 3.1.2.4), encoded by NZ_CP016278_1_1649541_1648519.
- H+ + NADH + Tiglyl-CoA → NAD + 2-Methylbutyryl-CoA in the cytosol. 2-methyl-branched-chain-acyl-CoA:NAD+ 2-oxidoreductase (EC 1.3.8.5, 1.3.1.52), no gene assigned.
- H2O + 3-Hydroxyisobutyryl-CoA → 2 H+ + CoA + 3-Hydroxyisobutyrate in the cytosol. 3-Hydroxy-2-methylpropanoyl-CoA hydrolase (EC 3.1.2.4), encoded by NZ_CP016278_1_1649541_1648519.
- H2O + (S)-3-Hydroxyisobutyryl-CoA → H+ + CoA + 3-Hydroxyisobutyrate in the cytosol. (S)-3-Hydroxyisobutyryl-CoA hydrolase (EC 3.1.2.4), encoded by NZ_CP016278_1_1649541_1648519.
- H2O + 3-Hydroxyisobutyryl-CoA → 2 H+ + CoA + (2R)-3-hydroxy-2-methylpropanoate in the cytosol. 3-Hydroxy-2-methylpropanoyl-CoA hydrolase (EC 3.1.2.4), encoded by NZ_CP016278_1_1649541_1648519.
- NAD + (2R)-3-hydroxy-2-methylpropanoate ⇌ H+ + NADH + (2S)-2-methyl-3-oxopropanoate in the cytosol. 3-Hydroxy-2-methylpropanoate:NAD+ oxidoreductase (EC 1.1.1.35), encoded by NZ_CP016278_1_3775333_3777411 or NZ_CP016278_1_683472_685577 or NZ_CP016278_1_1116333_1117208.
- NAD + CoA + (2S)-2-methyl-3-oxopropanoate → CO2 + NADH + Propionyl-CoA in the cytosol. (S)-Methylmalonate semialdehyde:NAD+ oxidoreductase (CoA-propanoylating) (EC 1.2.1.27), encoded by NZ_CP016278_1_1112612_1114045 or NZ_CP016278_1_1146172_1147626 or NZ_CP016278_1_2094797_2096215 or NZ_CP016278_1_2209637_2208204 or NZ_CP016278_1_3296503_3295067 or NZ_CP016278_1_747386_745956.